One subsystem of agita_genomic (mishakula-group/Dechloromonas_agitata_GSM), a genome-scale metabolic model of an organism or community that the file does not name: 65 reactions and 4 genes.

1. 3-Hydroxypropionyl-CoA hydro-lyase, EC 4.2.1.17
   3-Hydroxypropanoyl-CoA-c0 ⇌ H2O-c0 + Acrylyl-CoA-c0  (cytosol)
   Genes: NZ_KI912532_1_2270378_2272243

2. 3-Hydroxyisopentyl-CoA hydro-lyase, EC 4.2.1.17
   3-Hydroxyisovaleryl-CoA-c0 ⇌ H2O-c0 + H+-c0 + Dimethylacryloyl-CoA-c0  (cytosol)
   Genes: NZ_KI912532_1_2270378_2272243

3. 3-methylcrotonyl-CoA:acetyl-CoA C-acyltransferase, EC 2.3.1.16
   CoA-c0 + 5-Methyl-3-oxo-4-hexenoyl-CoA ⇌ H+-c0 + Acetyl-CoA-c0 + Dimethylacryloyl-CoA-c0  (cytosol)
   Genes: NZ_KI912532_1_2268105_2269373

4. acetyl-CoA:propanoyl-CoA 2-C-acetyltransferase, EC 2.3.1.16
   Acetyl-CoA-c0 + Propionyl-CoA-c0 ⇌ CoA-c0 + 2-Methylacetoacetyl-CoA-c0  (cytosol)
   Genes: NZ_KI912532_1_2268105_2269373

5. Succinyl-CoA:acetyl-CoA C-acyltransferase, EC 2.3.1.16
   CoA-c0 + 3-Oxoadipyl-CoA-c0 → Acetyl-CoA-c0 + Succinyl-CoA-c0  (cytosol)
   Genes: NZ_KI912532_1_2268105_2269373

6. butanoyl-CoA:acetyl-CoA C-butanoyltransferase, EC 2.3.1.16
   Acetyl-CoA-c0 + Butyryl-CoA-c0 ⇌ CoA-c0 + 3-Oxohexanoyl-CoA-c0  (cytosol)
   Genes: NZ_KI912532_1_2268105_2269373

7. (S)-hydroxyhexanoyl-CoA:NAD+ oxidoreductase, EC 1.1.1.35
   NAD-c0 + (S)-Hydroxyhexanoyl-CoA-c0 ⇌ H+-c0 + NADH-c0 + 3-Oxohexanoyl-CoA-c0  (cytosol)
   Genes: NZ_KI912532_1_2270363_2272231

8. (S)-3-Hydroxyhexadecanoyl-CoA:NAD+ oxidoreductase, EC 1.1.1.35
   NAD-c0 + (S)-3-Hydroxyhexadecanoyl-CoA-c0 ⇌ H+-c0 + NADH-c0 + 3-Oxopalmitoyl-CoA-c0  (cytosol)
   Genes: NZ_KI912532_1_2270363_2272231

9. myristoyl-CoA:acetylCoA C-myristoyltransferase, EC 2.3.1.16
   Acetyl-CoA-c0 + Myristoyl-CoA-c0 ⇌ CoA-c0 + 3-Oxopalmitoyl-CoA-c0  (cytosol)
   Genes: NZ_KI912532_1_2268105_2269373

10. Octanoyl-CoA:acetyl-CoA C-acyltransferase, EC 2.3.1.16
   Acetyl-CoA-c0 + Octanoyl-CoA-c0 ⇌ CoA-c0 + 3-Oxodecanoyl-CoA-c0  (cytosol)
   Genes: NZ_KI912532_1_2268105_2269373

11. (S)-hydroxydecanoyl-CoA:NAD+ oxidoreductase, EC 1.1.1.35
   NAD-c0 + (S)-Hydroxydecanoyl-CoA-c0 ⇌ H+-c0 + NADH-c0 + 3-Oxodecanoyl-CoA-c0  (cytosol)
   Genes: NZ_KI912532_1_2270363_2272231

12. (S)-3-hydroxydodecanoyl-CoA:NAD+ oxidoreductase, EC 1.1.1.35
   NAD-c0 + (S)-3-Hydroxydodecanoyl-CoA-c0 ⇌ H+-c0 + NADH-c0 + 3-Oxododecanoyl-CoA-c0  (cytosol)
   Genes: NZ_KI912532_1_2270363_2272231

13. Decanoyl-CoA:acetyl-CoA C-acyltransferase, EC 2.3.1.16
   Acetyl-CoA-c0 + Decanoyl-CoA-c0 ⇌ CoA-c0 + 3-Oxododecanoyl-CoA-c0  (cytosol)
   Genes: NZ_KI912532_1_2268105_2269373

14. Hexanoyl-CoA:acetyl-CoA C-acyltransferase, EC 2.3.1.16
   Acetyl-CoA-c0 + Hexanoyl-CoA ⇌ CoA-c0 + 3-Oxooctanoyl-CoA-c0  (cytosol)
   Genes: NZ_KI912532_1_2268105_2269373

15. (S)-hydroxyoctanoyl-CoA:NAD+ oxidoreductase, EC 1.1.1.35
   NAD-c0 + (S)-Hydroxyoctanoyl-CoA-c0 ⇌ H+-c0 + NADH-c0 + 3-Oxooctanoyl-CoA-c0  (cytosol)
   Genes: NZ_KI912532_1_2270363_2272231

16. 3alpha,7alpha,24-trihydroxy-5beta-cholestanoyl-CoA:NAD+ oxidoreductase, EC 1.1.1.35
   NAD-c0 + 3alpha,7alpha,24-Trihydroxy-5beta-cholestanoyl-CoA ⇌ H+-c0 + NADH-c0 + 3alpha,7alpha-Dihydroxy-5beta-24-oxocholestanoyl-CoA  (cytosol)
   Genes: NZ_KI912532_1_2270363_2272231

17. acetyl-CoA C-acyltransferase, putative / 3-ketoacyl-CoA thiolase, putative, EC 2.3.1.16
   CoA-c0 + 3alpha,7alpha-Dihydroxy-5beta-24-oxocholestanoyl-CoA → Propionyl-CoA-c0 + Chenodeoxyglycocholoyl-CoA  (cytosol)
   Genes: NZ_KI912532_1_2268105_2269373

18. 3alpha,7alpha,12alpha,24-tetrahydroxy-5beta-cholestanoyl-CoA:NAD+ oxidoreductase, EC 1.1.1.35
   NAD-c0 + 3alpha,7alpha,12alpha,24-Tetrahydroxy-5beta-cholestanoyl-CoA-c0 ⇌ H+-c0 + NADH-c0 + 3alpha,7alpha,12alpha-Trihydroxy-5beta-24-oxocholestanoyl-CoA  (cytosol)
   Genes: NZ_KI912532_1_2270363_2272231

19. 3alpha,7alpha,12alpha,24-tetrahydroxy-5beta-cholestanoyl-CoA:NAD+ oxidoreductase, EC 1.1.1.35
   NAD-c0 + (24R,25R)-3alpha,7alpha,12alpha,24-Tetrahydroxy-5beta-cholestan-26- oyl-CoA ⇌ H+-c0 + NADH-c0 + 3alpha,7alpha,12alpha-Trihydroxy-5beta-24-oxocholestanoyl-CoA  (cytosol)
   Genes: NZ_KI912532_1_2270363_2272231

20. rxn03796, EC 2.3.1.16
   CoA-c0 + Benzoyl acetyl-CoA ⇌ H+-c0 + Acetyl-CoA-c0 + Benzoyl-CoA-c0  (cytosol)
   Genes: NZ_KI912532_1_2268105_2269373

21. Acyl-CoA:acetyl-CoA C-acyltransferase, EC 2.3.1.16
   Acetyl-CoA-c0 + Acyl-CoA-c0 ⇌ CoA-c0 + 3-Oxoacyl-CoA-c0  (cytosol)
   Genes: NZ_KI912532_1_2268105_2269373

22. (3S)-3-Hydroxyacyl-CoA:NAD+ oxidoreductase, EC 1.1.1.35
   NAD-c0 + (S)-3-Hydroxyacyl-CoA-c0 ⇌ H+-c0 + NADH-c0 + 3-Oxoacyl-CoA-c0  (cytosol)
   Genes: NZ_KI912532_1_2270363_2272231

23. (3S)-3-Hydroxyacyl-CoA:NAD+ oxidoreductase, EC 1.1.1.35
   NAD-c0 + (Hydroxymethylphenyl)succinyl-CoA-c0 ⇌ H+-c0 + NADH-c0 + Benzoylsuccinyl-CoA  (cytosol)
   Genes: NZ_KI912532_1_2270363_2272231

24. (S)-3-hydroxyacyl-CoA:NAD+ oxidoreductase, EC 1.1.1.35
   H+-c0 + NADH-c0 + 3-Oxoadipyl-CoA-c0 → NAD-c0 + (3S)-3-Hydroxyadipyl-CoA-c0  (cytosol)
   Genes: NZ_KI912532_1_2270363_2272231

25. (3S)-3-hydroxyacyl-CoA hydro-lyase, EC 4.2.1.17
   H2O-c0 + 5-Carboxy-2-pentenoyl-CoA ⇌ H+-c0 + (3S)-3-Hydroxyadipyl-CoA-c0  (cytosol)
   Genes: NZ_KI912532_1_2270378_2272243

26. (S)-3-Hydroxytetradecanoyl-CoA:NAD+ oxidoreductase, EC 1.1.1.35
   H+-c0 + NADH-c0 + 3-Oxotetradecanoyl-CoA-c0 → NAD-c0 + (S)-3-Hydroxytetradecanoyl-CoA-c0  (cytosol)
   Genes: NZ_KI912532_1_2270363_2272231

27. (S)-3-Hydroxytetradecanoyl-CoA hydro-lyase, EC 4.2.1.17
   (S)-3-Hydroxytetradecanoyl-CoA-c0 ⇌ H2O-c0 + (2E)-Tetradecenoyl-CoA-c0  (cytosol)
   Genes: NZ_KI912532_1_2270378_2272243

28. (S)-3-Hydroxydodecanoyl-CoA hydro-lyase, EC 4.2.1.17
   (S)-3-Hydroxydodecanoyl-CoA-c0 ⇌ H2O-c0 + (2E)-Dodecenoyl-CoA-c0  (cytosol)
   Genes: NZ_KI912532_1_2270378_2272243

29. (2S,3S)-3-Hydroxy-2-methylbutanoyl-CoA hydro-liase, EC 4.2.1.17
   2-methyl-3-hydroxy-butyryl-CoA-c0 ⇌ H2O-c0 + Tiglyl-CoA-c0  (cytosol)
   Genes: NZ_KI912532_1_2270378_2272243

30. Enoyl-CoA-hydratase-1, EC 4.2.1.17
   H2O-c0 + H+-c0 + Tiglyl-CoA-c0 ⇌ 3-Hydroxy-2-methyl-butyryl-CoA  (cytosol)
   Genes: NZ_KI912532_1_2270378_2272243

31. (S)-3-Hydroxyisobutyryl-CoA hydro-lyase, EC 4.2.1.17
   H2O-c0 + Methacrylyl-CoA-c0 ⇌ (S)-3-Hydroxyisobutyryl-CoA-c0  (cytosol)
   Genes: NZ_KI912532_1_2270378_2272243

32. (S)-3-Hydroxyhexadecanoyl-CoA hydro-lyase, EC 4.2.1.17
   (S)-3-Hydroxyhexadecanoyl-CoA-c0 ⇌ H2O-c0 + (2E)-Hexadecenoyl-CoA-c0  (cytosol)
   Genes: NZ_KI912532_1_2270378_2272243

33. (S)-Hydroxydecanoyl-CoA hydro-lyase, EC 4.2.1.17
   (S)-Hydroxydecanoyl-CoA-c0 ⇌ H2O-c0 + (2E)-Decenoyl-CoA-c0  (cytosol)
   Genes: NZ_KI912532_1_2270378_2272243

34. (S)-Hydroxyoctanoyl-CoA hydro-lyase, EC 4.2.1.17
   (S)-Hydroxyoctanoyl-CoA-c0 ⇌ H2O-c0 + (2E)-Octenoyl-CoA-c0  (cytosol)
   Genes: NZ_KI912532_1_2270378_2272243

35. (S)-Hydroxyhexanoyl-CoA hydro-lyase, EC 4.2.1.17
   (S)-Hydroxyhexanoyl-CoA-c0 ⇌ H2O-c0 + (2E)-Hexenoyl-CoA-c0  (cytosol)
   Genes: NZ_KI912532_1_2270378_2272243

36. cis-2-Methyl-5-isopropylhexa-2,5-dienoyl-CoA hydro-lyase, EC 4.2.1.17
   H2O-c0 + cis-2-Methyl-5-isopropylhexa-2,5-dienoyl-CoA ⇌ 3-Hydroxy-2,6-dimethyl-5-methylene-heptanoyl-CoA  (cytosol)
   Genes: NZ_KI912532_1_2270378_2272243

37. trans-2-Methyl-5-isopropylhexa-2,5-dienoyl-CoA hydro-lyase, EC 4.2.1.17
   H2O-c0 + trans-2-Methyl-5-isopropylhexa-2,5-dienoyl-CoA ⇌ 3-Hydroxy-2,6-dimethyl-5-methylene-heptanoyl-CoA  (cytosol)
   Genes: NZ_KI912532_1_2270378_2272243

38. (3S)-3-Hydroxyacyl-CoA hydro-lyase, EC 4.2.1.17
   (S)-3-Hydroxyacyl-CoA-c0 ⇌ H2O-c0 + trans-2-Enoyl-CoA  (cytosol)
   Genes: NZ_KI912532_1_2270378_2272243

39. (3R)-3-Hydroxyacyl-CoA hydro-lyase, EC 4.2.1.17
   (R)-3-Hydroxyacyl-CoA ⇌ H2O-c0 + cis-2,3-Dehydroacyl-CoA  (cytosol)
   Genes: NZ_KI912532_1_2270378_2272243

40. rxn07679, EC 4.2.1.17
   3-Hydroxy-OPC8-CoA ⇌ H2O-c0 + trans-2-Enoyl-OPC8-CoA  (cytosol)
   Genes: NZ_KI912532_1_2270378_2272243

41. rxn07683, EC 4.2.1.17
   3-Hydroxy-OPC6-CoA ⇌ H2O-c0 + trans-2-Enoyl-OPC6-CoA  (cytosol)
   Genes: NZ_KI912532_1_2270378_2272243

42. rxn07687, EC 4.2.1.17
   3-Hydroxy-OPC4-CoA ⇌ H2O-c0 + trans-2-Enoyl-OPC4-CoA  (cytosol)
   Genes: NZ_KI912532_1_2270378_2272243

43. 3-hydroxy-5-methylhex-4-enoyl-CoA hydro-lyase, EC 4.2.1.17
   H2O-c0 + (2E)-5-Methylhexa-2,4-dienoyl-CoA ⇌ 3-Hydroxy-5-methylhex-4-enoyl-CoA  (cytosol)
   Genes: NZ_KI912532_1_2270378_2272243

44. 3-hydroxy-5-methylhex-4-enoyl-CoA:NAD+ oxidoreductase, EC 1.1.1.35
   NAD-c0 + 3-Hydroxy-5-methylhex-4-enoyl-CoA ⇌ H+-c0 + NADH-c0 + 5-Methyl-3-oxo-4-hexenoyl-CoA  (cytosol)
   Genes: NZ_KI912532_1_2270363_2272231

45. rxn07680, EC 1.1.1.35
   NAD-c0 + 3-Hydroxy-OPC8-CoA ⇌ H+-c0 + NADH-c0 + 3-Oxo-OPC8-CoA  (cytosol)
   Genes: NZ_KI912532_1_2270363_2272231

46. rxn07681, EC 2.3.1.16
   Acetyl-CoA-c0 + OPC6-CoA ⇌ CoA-c0 + 3-Oxo-OPC8-CoA  (cytosol)
   Genes: NZ_KI912532_1_2268105_2269373

47. Lauroyl-CoA:acetyl-CoA C-acyltransferase, EC 2.3.1.16
   Acetyl-CoA-c0 + Lauroyl-CoA-c0 ⇌ CoA-c0 + 3-Oxotetradecanoyl-CoA-c0  (cytosol)
   Genes: NZ_KI912532_1_2268105_2269373

48. rxn07685, EC 2.3.1.16
   Acetyl-CoA-c0 + OPC4-CoA ⇌ CoA-c0 + 3-Oxo-OPC6-CoA  (cytosol)
   Genes: NZ_KI912532_1_2268105_2269373

49. rxn07689, EC 2.3.1.16
   Acetyl-CoA-c0 + (+)-7-Isojasmonic acid CoA ⇌ CoA-c0 + 3-Oxo-OPC4-CoA  (cytosol)
   Genes: NZ_KI912532_1_2268105_2269373

50. rxn07727, EC 2.3.1.16
   Acetyl-CoA-c0 + (4Z,7Z,10Z,13Z,16Z,19Z)-Docosahexaenoyl-CoA ⇌ CoA-c0 + (6Z,9Z,12Z,15Z,18Z,21Z)-3-Oxotetracosahexa-6,9,12,15,18,21-enoyl-CoA  (cytosol)
   Genes: NZ_KI912532_1_2268105_2269373

51. rxn07743, EC 2.3.1.16
   Acetyl-CoA-c0 + (4Z,7Z,10Z,13Z,16Z)-Docosapentaenoyl-CoA ⇌ CoA-c0 + (6Z,9Z,12Z,15Z,18Z)-3-Oxotetracosapenta-6,9,12,15,18-enoyl-CoA  (cytosol)
   Genes: NZ_KI912532_1_2268105_2269373

52. 7-methyl-3-oxo-6-octenoyl-CoA:acetyl-CoA C-acyltransferase, EC 2.3.1.16
   CoA-c0 + 7-Methyl-3-oxo-6-octenoyl-CoA ⇌ Acetyl-CoA-c0 + 5-Methylhex-4-enoyl-CoA  (cytosol)
   Genes: NZ_KI912532_1_2268105_2269373

53. 3-ketoacyl-CoA thiolase, EC 2.3.1.16
   CoA-c0 + 3-Oxostearoyl-CoA-c0 → H+-c0 + Acetyl-CoA-c0 + Palmitoyl-CoA-c0  (cytosol)
   Genes: NZ_KI912532_1_2268105_2269373

54. rxn07684, EC 1.1.1.35
   NAD-c0 + 3-Hydroxy-OPC6-CoA ⇌ H+-c0 + NADH-c0 + 3-Oxo-OPC6-CoA  (cytosol)
   Genes: NZ_KI912532_1_2270363_2272231

55. rxn07688, EC 1.1.1.35
   NAD-c0 + 3-Hydroxy-OPC4-CoA ⇌ H+-c0 + NADH-c0 + 3-Oxo-OPC4-CoA  (cytosol)
   Genes: NZ_KI912532_1_2270363_2272231

56. acyl-CoA oxidase (octadecanoyl-CoA), peroxisomal, EC 1.3.3.6
   H+-c0 + O2-c0 + strcoa-c0 → H2O2-c0 + (2E)-Octadecenoyl-CoA-c0  (cytosol)
   Genes: NZ_KI912532_1_343137_344297

57. 3-hydroxyacyl-CoA dehydratase (3-hydroxyoctadecanoyl-CoA), EC 4.2.1.17
   (S)-3-Hydroxyoctadecanoyl-CoA-c0 ⇌ H2O-c0 + (2E)-Octadecenoyl-CoA-c0  (cytosol)
   Genes: NZ_KI912532_1_2270378_2272243

58. Enoyl-CoA hydratase, EC 4.2.1.17
   H2O-c0 + H+-c0 + Methacrylyl-CoA-c0 ⇌ 3-Hydroxyisobutyryl-CoA  (cytosol)
   Genes: NZ_KI912532_1_2270378_2272243

59. 3-Hydroxy-2-methylpropanoate:NAD+ oxidoreductase, EC 1.1.1.35
   NAD-c0 + (2R)-3-hydroxy-2-methylpropanoate ⇌ H+-c0 + NADH-c0 + (S)-Methylmalonate semialdehyde-c0  (cytosol)
   Genes: NZ_KI912532_1_2270363_2272231

60. acyl-CoA oxidase (hexadecanoyl-CoA), peroxisomal, EC 1.3.3.6
   O2-c0 + Palmitoyl-CoA-c0 → H2O2-c0 + (2E)-Hexadecenoyl-CoA-c0  (cytosol)
   Genes: NZ_KI912532_1_343137_344297

61. (S)-3-Hydroxybutanoyl-CoA:NAD+ oxidoreductase, EC 1.1.1.35
   NAD-c0 + (S)-3-Hydroxybutyryl-CoA-c0 → H+-c0 + NADH-c0 + Acetoacetyl-CoA-c0  (cytosol)
   Genes: NZ_KI912532_1_2270363_2272231 Closed in the default model.

62. 3-hydroxyacyl-CoA dehydrogenase (3-oxooctadecanoyl-CoA), EC 1.1.1.35
   NAD-c0 + (S)-3-Hydroxyoctadecanoyl-CoA-c0 → H+-c0 + NADH-c0 + 3-Oxostearoyl-CoA-c0  (cytosol)
   Genes: NZ_KI912532_1_2270363_2272231

63. acyl-CoA oxidase, EC 1.3.3.6
   O2-c0 + Myristoyl-CoA-c0 → H2O2-c0 + (2E)-Tetradecenoyl-CoA-c0  (cytosol)
   Genes: NZ_KI912532_1_343137_344297

64. acyl-CoA oxidase (dodecanoyl-CoA), peroxisomal, EC 1.3.3.6
   O2-c0 + Lauroyl-CoA-c0 → H2O2-c0 + (2E)-Dodecenoyl-CoA-c0  (cytosol)
   Genes: NZ_KI912532_1_343137_344297

65. acyl-CoA oxidase (decanoyl-CoA), peroxisomal, EC 1.3.3.6
   O2-c0 + Decanoyl-CoA-c0 → H2O2-c0 + (2E)-Decenoyl-CoA-c0  (cytosol)
   Genes: NZ_KI912532_1_343137_344297

Genes: NZ_KI912532_1_2268105_2269373, NZ_KI912532_1_2270363_2272231, NZ_KI912532_1_2270378_2272243, NZ_KI912532_1_343137_344297

Subsystem: fatty acid beta-oxidation II (peroxisome)